# Cardiolipin Biosynthesis CL(i-12:0/17:0/24:0/24:0) (SMP0224720)

Organism: Homo sapiens
Category: Metabolite Pathway / Metabolic

## Reactions among these elements
1. Dihydroxyacetone phosphate + NADH => Glycerol 3-phosphate + NAD; catalysed by Glycerol-3-phosphate dehydrogenase [NAD(+)], cytoplasmic (GPD1)
2. Isododecanoyl-CoA + Glycerol 3-phosphate => Coenzyme A + LysoPA(i-12:0/0:0); catalysed by Glycerol-3-phosphate acyltransferase (GPAM)

## Proteins
Glycerol-3-phosphate dehydrogenase [NAD(+)], cytoplasmic (GPD1, P21695); 1-Acyl-sn-glycerol-3-phosphate acyltransferase epsilon (AGPAT5, Q9NUQ2); Phosphatidate cytidylyltransferase 2 (CDS2, O95674); CDP-diacylglycerol--glycerol-3-phosphate 3-phosphatidyltransferase, mitochondrial (PGS1, Q32NB8); Phosphatidylglycerophosphatase and protein-tyrosine phosphatase 1 (PTPMT1, Q8WUK0); Cardiolipin synthase (CRLS1, Q9UJA2); Glycerol-3-phosphate acyltransferase

## Genes in the diagram
GPAM

## Metabolites
CDP-DG(24:0/24:0); Coenzyme A; Cytidine monophosphate; Cytidine triphosphate; Dihydroxyacetone phosphate; Glycerol 3-phosphate; Heptadecanoyl-CoA; Hydrogen Ion; Isododecanoyl-CoA; LysoPA(i-12:0/0:0); NAD; NADH; PG(16:0/16:0); Phosphate; Pyrophosphate; Water

## Summary
Cardiolipin (CL) is an important component of the inner mitochondrial membrane where it constitutes about 20% of the total lipid composition. It is essential for the optimal function of numerous enzymes that are involved in mitochondrial energy metabolism (Wikipedia). Cardiolipin biosynthesis occurs mainly in the mitochondria, but there also exists an alternative synthesis route for CDP-diacylglycerol that takes place in the endoplasmic reticulum. This second route may supplement this pathway. All membrane-localized enzymes are coloured dark green in the image. First, dihydroxyacetone phosphate (or glycerone phosphate) from glycolysis is used by the cytosolic enzyme glycerol-3-phosphate dehydrogenase [NAD(+)] to synthesize sn-glycerol 3-phosphate. Second, the mitochondrial outer membrane enzyme glycerol-3-phosphate acyltransferase esterifies an acyl-group to the sn-1 position of sn-glycerol 3-phosphate to form 1-acyl-sn-glycerol 3-phosphate (lysophosphatidic acid or LPA). Third, the enzyme 1-acyl-sn-glycerol-3-phosphate acyltransferase converts LPA into phosphatidic acid (PA or 1,2-diacyl-sn-glycerol 3-phosphate) by esterifying an acyl-group to the sn-2 position of the glycerol backbone. PA is then transferred to the inner mitochondrial membrane to continue cardiolipin synthesis. Fourth, magnesium-dependent phosphatidate cytidylyltransferase catalyzes the conversion of PA into CDP-diacylglycerol. Fifth, CDP-diacylglycerol--glycerol-3-phosphate 3-phosphatidyltransferase synthesizes phosphatidylglycerophosphate (PGP). Sixth, phosphatidylglycerophosphatase and protein-tyrosine phosphatase dephosphorylates PGP to form phosphatidylglycerol (PG). Last, cardiolipin synthase catalyzes the synthesis of cardiolipin by transferring a phosphatidyl group from a second CDP-diacylglycerol to PG. It requires a divalent metal cation cofactor.

## References
PMID 16678169, PMID 21173190, PMID 22409430, PMID 18238778, PMID 16460752, PMID 24549054, PMID 7772607, PMID 14702039, PMID 17974005